# De Novo Triacylglycerol Biosynthesis TG(i-21:0/21:0/20:0) (SMP0041007, PW041911)

Organism: Homo sapiens
Category: Metabolic

## Summary
A triglyceride (TG, triacylglycerol, TAG, or triacylglyceride) is an ester derived from glycerol and three fatty acids. Triglycerides are the main constituents of body fat in humans and other animals, as well as vegetable fat. They are also present in the blood to enable the bidirectional transference of adipose fat and blood glucose from the liver, and are a major component of human skin oils. (Wikipedia) De novo biosynthesis of triglycerides is also known as the phosphatidic acid pathway, and it is mainly associated with the liver and adipose tissue. All membrane-localized enzymes are coloured dark green in the image. First, dihydroxyacetone phosphate (or glycerone phosphate) from glycolysis is used by the cytosolic enzyme glycerol-3-phosphate dehydrogenase [NAD(+)] to synthesize sn-glycerol 3-phosphate. Second, the mitochondrial outer membrane enzyme glycerol-3-phosphate acyltransferase esterifies an acyl-group to the sn-1 position of sn-glycerol 3-phosphate to form 1-acyl-sn-glycerol 3-phosphate (lysophosphatidic acid or LPA). The next three steps are localized to the endoplasmic reticulum membrane. The enzyme 1-acyl-sn-glycerol-3-phosphate acyltransferase converts LPA into phosphatidic acid (1,2-diacyl-sn-glycerol 3-phosphate) by esterifying an acyl-group to the sn-2 position of the glycerol backbone. Next, magnesium-dependent phosphatidate phosphatase catalyzes the conversion of phosphatidic acid into diacylglycerol. Last, the enzyme diacylglycerol O-acyltransferase synthesizes triacylglycerol from diacylglycerol and a fatty acyl-CoA.

## Proteins
Glycerol-3-phosphate acyltransferase 1, mitochondrial (GPAM, Q9HCL2); Glycerol-3-phosphate dehydrogenase [NAD(+)], cytoplasmic (GPD1, P21695); 1-acyl-sn-glycerol-3-phosphate acyltransferase alpha (AGPAT1, Q99943); Diacylglycerol O-acyltransferase 1 (DGAT1, O75907); Phosphatidate phosphatase LPIN1 (LPIN1, Q14693)

## Metabolites
Coenzyme A; DG(i-21:0/21:0/0:0); Dihydroxyacetone phosphate; Eicosanoyl-CoA; Glycerol 3-phosphate; Heneicosanoyl-CoA; Hydrogen Ion; Isoheneicosanoyl-CoA; LPA(i-21:0/0:0); NAD; NADH; PA(i-21:0/21:0); Phosphate; TG(i-21:0/21:0/20:0); Water

## Steps
1. NADH + Dihydroxyacetone phosphate + Hydrogen Ion => NAD + Glycerol 3-phosphate; catalysed by Glycerol-3-phosphate dehydrogenase [NAD(+)], cytoplasmic (GPD1)
2. Isoheneicosanoyl-CoA + Glycerol 3-phosphate => Coenzyme A + LPA(i-21:0/0:0); catalysed by Glycerol-3-phosphate acyltransferase 1, mitochondrial (GPAM)
3. Heneicosanoyl-CoA + LPA(i-21:0/0:0) => Coenzyme A + PA(i-21:0/21:0); catalysed by 1-acyl-sn-glycerol-3-phosphate acyltransferase alpha (AGPAT1)
4. PA(i-21:0/21:0) + Water => DG(i-21:0/21:0/0:0) + Phosphate; catalysed by Phosphatidate phosphatase LPIN1 (LPIN1)
5. Eicosanoyl-CoA + DG(i-21:0/21:0/0:0) => Coenzyme A + TG(i-21:0/21:0/20:0); catalysed by Diacylglycerol O-acyltransferase 1 (DGAT1)

## Linked pathways
Glycolysis via Dihydroxyacetone phosphate

## References
PMID 18238778, PMID 21873652, PMID 16214399, PMID 8944226, PMID 24549054, PMID 7772607, PMID 14702039, PMID 17974005